One subsystem of AGORA 1.03 Leuconostoc mesenteroides subsp. cremoris ATCC 19254, a genome-scale metabolic model of Leuconostoc mesenteroides subsp. cremoris ATCC 19254: 80 reactions and 6 genes.

1. 3-oxoacyl-[acyl-carrier-protein] synthase (n-C10:0), EC 2.3.1.86
   H+ + Malonyl-[acyl-carrier protein] + Octanoyl-ACP (n-C8:0ACP) => 3-Oxodecanoyl-[acyl-carrier protein] + acyl carrier protein + CO2  (cytosol)
   Genes: 586220.3.peg.1413 and 586220.3.peg.1421 and 586220.3.peg.1426

2. 3-oxoacyl-[acyl-carrier-protein] reductase (n-C10:0), EC 1.1.1.100, 2.3.1.-, 2.3.1.85
   3-Oxodecanoyl-[acyl-carrier protein] + H+ + NADPH <=> (R)-3-Hydroxydecanoyl-[acyl-carrier protein] + NADP+  (cytosol)
   Genes: 586220.3.peg.1422

3. 3-hydroxyacyl-[acyl-carrier-protein] dehydratase (n-C10:0), EC 2.3.1.-, 2.3.1.85, 2.3.1.86
   (R)-3-Hydroxydecanoyl-[acyl-carrier protein] => H2O + trans-Dec-2-enoyl-[acyl-carrier protein]  (cytosol)
   Genes: 586220.3.peg.1419 or 586220.3.peg.1428

4. acyl-[acyl-carrier-protein] synthetase  (n-C12:0), EC 6.2.1.
   acyl carrier protein + ATP + laurate => AMP + Dodecanoyl-ACP (n-C12:0ACP) + Diphosphate  (cytosol)

5. 3-oxoacyl-[acyl-carrier-protein] synthase (n-C14:0), EC 2.3.1.86
   Dodecanoyl-ACP (n-C12:0ACP) + H+ + Malonyl-[acyl-carrier protein] => 3-Oxotetradecanoyl-[acyl-carrier protein] + acyl carrier protein + CO2  (cytosol)
   Genes: 586220.3.peg.1413 and 586220.3.peg.1421 and 586220.3.peg.1426

6. 3-oxoacyl-[acyl-carrier-protein] reductase (n-C14:0), EC 1.1.1.100, 2.3.1.-, 2.3.1.85
   3-Oxotetradecanoyl-[acyl-carrier protein] + H+ + NADPH <=> (R)-3-Hydroxytetradecanoyl-[acyl-carrier protein] + NADP+  (cytosol)
   Genes: 586220.3.peg.1422

7. 3-hydroxyacyl-[acyl-carrier-protein] dehydratase (n-C14:0), EC 2.3.1.-, 2.3.1.85, 2.3.1.86
   (R)-3-Hydroxytetradecanoyl-[acyl-carrier protein] => H2O + trans-Tetradec-2-enoyl-[acyl-carrier protein]  (cytosol)
   Genes: 586220.3.peg.1419 or 586220.3.peg.1428

8. 10-methyl-undecanoyl-ACPmalonyl-[acyl-carrier-protein] C-acyltransferase (decarboxylating)
   10-methyl-undecanoyl-ACP + H+ + Malonyl-[acyl-carrier protein] => 12-methyl-3-oxo-tridecanoyl-ACP + acyl carrier protein + CO2  (cytosol)
   Genes: 586220.3.peg.1413 and 586220.3.peg.1421 and 586220.3.peg.1426

9. 12-methyl-3-oxo-tridecanoyl-ACPNADP+ oxidoreductase
   12-methyl-3-oxo-tridecanoyl-ACP + H+ + NADPH <=> 12-methyl-3-hydroxy-tridecanoyl-ACP + NADP+  (cytosol)
   Genes: 586220.3.peg.1422

10. 12-methyl-3-hydroxy-tridecanoyl-ACP hydro-lyase
   12-methyl-3-hydroxy-tridecanoyl-ACP => 12-methyl-trans-tridec-2-enoyl-ACP + H2O  (cytosol)
   Genes: 586220.3.peg.1419 or 586220.3.peg.1428

11. 10-methyl-dodecanoyl-ACPmalonyl-[acyl-carrier-protein] C-acyltransferase (decarboxylating)
   10-methyl-dodecanoyl-ACP + H+ + Malonyl-[acyl-carrier protein] => 12-methyl-3-oxo-tetra-decanoyl-ACP + acyl carrier protein + CO2  (cytosol)
   Genes: 586220.3.peg.1413 and 586220.3.peg.1421 and 586220.3.peg.1426

12. 12-methyl-3-oxo-tetra-decanoyl-ACPNADP+ oxidoreductase
   12-methyl-3-oxo-tetra-decanoyl-ACP + H+ + NADPH <=> 12-methyl-3-hydroxy-tetra-decanoyl-ACP + NADP+  (cytosol)
   Genes: 586220.3.peg.1422

13. 12-methyl-3-hydroxy-tetra-decanoyl-ACP hydro-lyase
   12-methyl-3-hydroxy-tetra-decanoyl-ACP => 12-methyl-trans-tetra-dec-2-enoyl-ACP + H2O  (cytosol)
   Genes: 586220.3.peg.1419 or 586220.3.peg.1428

14. 11-methyl-dodecanoyl-ACPmalonyl-[acyl-carrier-protein] C-acyltransferase (decarboxylating)
   11-methyl-dodecanoyl-ACP + H+ + Malonyl-[acyl-carrier protein] => 13-methyl-3-oxo-tetra-decanoyl-ACP + acyl carrier protein + CO2  (cytosol)
   Genes: 586220.3.peg.1413 and 586220.3.peg.1421 and 586220.3.peg.1426

15. 13-methyl-3-oxo-tetra-decanoyl-ACPNADP+ oxidoreductase
   13-methyl-3-oxo-tetra-decanoyl-ACP + H+ + NADPH <=> 13-methyl-3-hydroxy-tetra-decanoyl-ACP + NADP+  (cytosol)
   Genes: 586220.3.peg.1422

16. 13-methyl-3-hydroxy-tetra-decanoyl-ACP hydro-lyase
   13-methyl-3-hydroxy-tetra-decanoyl-ACP => 13-methyl-trans-tetra-dec-2-enoyl-ACP + H2O  (cytosol)
   Genes: 586220.3.peg.1419 or 586220.3.peg.1428

17. 3-oxoacyl-[acyl-carrier-protein] synthase (n-C12:0), EC 2.3.1.86
   Decanoyl-ACP (n-C10:0ACP) + H+ + Malonyl-[acyl-carrier protein] => 3-Oxododecanoyl-[acyl-carrier protein] + acyl carrier protein + CO2  (cytosol)
   Genes: 586220.3.peg.1413 and 586220.3.peg.1421 and 586220.3.peg.1426

18. 3-oxoacyl-[acyl-carrier-protein] reductase (n-C12:0), EC 1.1.1.100, 2.3.1.-, 2.3.1.85
   3-Oxododecanoyl-[acyl-carrier protein] + H+ + NADPH <=> (R)-3-Hydroxydodecanoyl-[acyl-carrier protein] + NADP+  (cytosol)
   Genes: 586220.3.peg.1422

19. 3-hydroxyacyl-[acyl-carrier-protein] dehydratase (n-C12:0), EC 2.3.1.-, 2.3.1.85, 2.3.1.86
   (R)-3-Hydroxydodecanoyl-[acyl-carrier protein] => H2O + trans-Dodec-2-enoyl-[acyl-carrier protein]  (cytosol)
   Genes: 586220.3.peg.1419 or 586220.3.peg.1428

20. 12-methyl-tridecanoyl-ACPmalonyl-[acyl-carrier-protein] C-acyltransferase (decarboxylating)
   12-methyl-tridecanoyl-ACP + H+ + Malonyl-[acyl-carrier protein] => 14-methyl-3-oxo-pentadecanoyl-ACP + acyl carrier protein + CO2  (cytosol)
   Genes: 586220.3.peg.1413 and 586220.3.peg.1421 and 586220.3.peg.1426

21. 14-methyl-3-oxo-pentadecanoyl-ACPNADP+ oxidoreductase
   14-methyl-3-oxo-pentadecanoyl-ACP + H+ + NADPH <=> 14-methyl-3-hydroxy-pentadecanoyl-ACP + NADP+  (cytosol)
   Genes: 586220.3.peg.1422

22. 14-methyl-3-hydroxy-pentadecanoyl-ACP hydro-lyase
   14-methyl-3-hydroxy-pentadecanoyl-ACP => 14-methyl-trans-pentadec-2-enoyl-ACP + H2O  (cytosol)
   Genes: 586220.3.peg.1419 or 586220.3.peg.1428

23. 12-methyl-tetra-decanoyl-ACPmalonyl-[acyl-carrier-protein] C-acyltransferase (decarboxylating)
   12-methyl-tetra-decanoyl-ACP + H+ + Malonyl-[acyl-carrier protein] => 14-methyl-3-oxo-hexa-decanoyl-ACP + acyl carrier protein + CO2  (cytosol)
   Genes: 586220.3.peg.1413 and 586220.3.peg.1421 and 586220.3.peg.1426

24. 14-methyl-3-oxo-hexa-decanoyl-ACPNADP+ oxidoreductase
   14-methyl-3-oxo-hexa-decanoyl-ACP + H+ + NADPH <=> 14-methyl-3-hydroxy-hexa-decanoyl-ACP + NADP+  (cytosol)
   Genes: 586220.3.peg.1422

25. 14-methyl-3-hydroxy-hexa-decanoyl-ACP hydro-lyase
   14-methyl-3-hydroxy-hexa-decanoyl-ACP => 14-methyl-trans-hexa-dec-2-enoyl-ACP + H2O  (cytosol)
   Genes: 586220.3.peg.1419 or 586220.3.peg.1428

26. 13-methyl-tetra-decanoyl-ACPmalonyl-[acyl-carrier-protein] C-acyltransferase (decarboxylating)
   13-methyl-tetra-decanoyl-ACP + H+ + Malonyl-[acyl-carrier protein] => 15-methyl-3-oxo-hexa-decanoyl-ACP + acyl carrier protein + CO2  (cytosol)
   Genes: 586220.3.peg.1413 and 586220.3.peg.1421 and 586220.3.peg.1426

27. 15-methyl-3-oxo-hexa-decanoyl-ACPNADP+ oxidoreductase
   15-methyl-3-oxo-hexa-decanoyl-ACP + H+ + NADPH <=> 15-methyl-3-hydroxy-hexa-decanoyl-ACP + NADP+  (cytosol)
   Genes: 586220.3.peg.1422

28. 15-methyl-3-hydroxy-hexa-decanoyl-ACP hydro-lyase
   15-methyl-3-hydroxy-hexa-decanoyl-ACP => 15-methyl-trans-hexa-dec-2-enoyl-ACP + H2O  (cytosol)
   Genes: 586220.3.peg.1419 or 586220.3.peg.1428

29. 3-oxoacyl-[acyl-carrier-protein] synthase (n-C16:0), EC 2.3.1.86
   H+ + Malonyl-[acyl-carrier protein] + Myristoyl-ACP (n-C14:0ACP) => 3-Oxohexadecanoyl-[acyl-carrier protein] + acyl carrier protein + CO2  (cytosol)
   Genes: 586220.3.peg.1413 and 586220.3.peg.1421 and 586220.3.peg.1426

30. 3-oxoacyl-[acyl-carrier-protein] reductase (n-C16:0), EC 1.1.1.100, 2.3.1.-, 2.3.1.85
   3-Oxohexadecanoyl-[acyl-carrier protein] + H+ + NADPH <=> R-3-hydroxypalmitoyl-[acyl-carrier protein] + NADP+  (cytosol)
   Genes: 586220.3.peg.1422

31. 3-hydroxyacyl-[acyl-carrier-protein] dehydratase (n-C16:0), EC 2.3.1.-, 2.3.1.85, 2.3.1.86
   R-3-hydroxypalmitoyl-[acyl-carrier protein] => H2O + trans-Hexadec-2-enoyl-[acyl-carrier protein]  (cytosol)
   Genes: 586220.3.peg.1419 or 586220.3.peg.1428

32. 3-oxoacyl-[acyl-carrier-protein] synthase (n-C18:0), EC 2.3.1.41
   H+ + Malonyl-[acyl-carrier protein] + Palmitoyl-ACP (n-C16:0ACP) => 3-Oxooctadecanoyl-[acyl-carrier protein] + acyl carrier protein + CO2  (cytosol)
   Genes: 586220.3.peg.1413 and 586220.3.peg.1421 and 586220.3.peg.1426

33. 3-oxoacyl-[acyl-carrier-protein] reductase (n-C18:0), EC 1.1.1.100
   3-Oxooctadecanoyl-[acyl-carrier protein] + H+ + NADPH <=> (R)-3-Hydroxyoctadecanoyl-[acyl-carrier protein] + NADP+  (cytosol)
   Genes: 586220.3.peg.1422

34. 3-hydroxyacyl-[acyl-carrier-protein] dehydratase (n-C18:0), EC 2.3.1.-, 4.2.1.-, 4.2.1.61
   (R)-3-Hydroxyoctadecanoyl-[acyl-carrier protein] => H2O + trans-octadec-2-enoyl-[acyl-carrier protein]  (cytosol)
   Genes: 586220.3.peg.1419 or 586220.3.peg.1428

35. 2-methylpropionyl-ACPmalonyl-[acyl-carrier-protein] C-acyltransferase (decarboxylating)
   2-methylpropionyl-ACP,isobutyryl-ACP + H+ + Malonyl-[acyl-carrier protein] => 4-methyl-3-oxo-pentanoyl-ACP + acyl carrier protein + CO2  (cytosol)
   Genes: 586220.3.peg.1413 and 586220.3.peg.1421 and 586220.3.peg.1426

36. 4-methyl-3-oxo-pentanoyl-ACPNADP+ oxidoreductase
   4-methyl-3-oxo-pentanoyl-ACP + H+ + NADPH <=> 4-methyl-3-hydroxy-pentanoyl-ACP + NADP+  (cytosol)
   Genes: 586220.3.peg.1422

37. 4-methyl-3-hydroxy-pentanoyl-ACP hydro-lyase
   4-methyl-3-hydroxy-pentanoyl-ACP => 4-methyl-trans-pent-2-enoyl-ACP + H2O  (cytosol)
   Genes: 586220.3.peg.1419 or 586220.3.peg.1428

38. 3-methylbutanoyl-ACPmalonyl-[acyl-carrier-protein] C-acyltransferase (decarboxylating)
   3-methylbutanoyl-ACP,isovaleryl-ACP + H+ + Malonyl-[acyl-carrier protein] => 5-methyl-3-oxo-hexanoyl-ACP + acyl carrier protein + CO2  (cytosol)
   Genes: 586220.3.peg.1413 and 586220.3.peg.1421 and 586220.3.peg.1426

39. 5-methyl-3-oxo-hexanoyl-ACPNADP+ oxidoreductase
   5-methyl-3-oxo-hexanoyl-ACP + H+ + NADPH <=> 5-methyl-3-hydroxy-hexanoyl-ACP + NADP+  (cytosol)
   Genes: 586220.3.peg.1422

40. 5-methyl-3-hydroxy-hexanoyl-ACP hydro-lyase
   5-methyl-3-hydroxy-hexanoyl-ACP => 5-methyl-trans-hex-2-enoyl-ACP + H2O  (cytosol)
   Genes: 586220.3.peg.1419 or 586220.3.peg.1428

41. 4-methyl-3-oxo-hexanoyl-ACPmalonyl-[acyl-carrier-protein] C-acyltransferase (decarboxylating)
   2-methylbutanoyl-ACP,2-methylbutyryl-ACP + H+ + Malonyl-[acyl-carrier protein] => 4-methyl-3-oxo-hexanoyl-ACP + acyl carrier protein + CO2  (cytosol)
   Genes: 586220.3.peg.1413 and 586220.3.peg.1421 and 586220.3.peg.1426

42. 4-methyl-3-oxo-hexanoyl-ACPNADP+ oxidoreductase
   4-methyl-3-oxo-hexanoyl-ACP + H+ + NADPH <=> 4-methyl-3-hydroxy-hexanoyl-ACP + NADP+  (cytosol)
   Genes: 586220.3.peg.1422

43. 4-methyl-3-hydroxy-hexanoyl-ACP hydro-lyase
   4-methyl-3-hydroxy-hexanoyl-ACP => 4-methyl-trans-hex-2-enoyl-ACP + H2O  (cytosol)
   Genes: 586220.3.peg.1419 or 586220.3.peg.1428

44. 4-methyl-pentanoyl-ACPmalonyl-[acyl-carrier-protein] C-acyltransferase (decarboxylating)
   4-methyl-pentanoyl-ACP + H+ + Malonyl-[acyl-carrier protein] => 6-methyl-3-oxo-heptanoyl-ACP + acyl carrier protein + CO2  (cytosol)
   Genes: 586220.3.peg.1413 and 586220.3.peg.1421 and 586220.3.peg.1426

45. 6-methyl-3-oxo-heptanoyl-ACPNADP+ oxidoreductase
   6-methyl-3-oxo-heptanoyl-ACP + H+ + NADPH <=> 6-methyl-3-hydroxy-heptanoyl-ACP + NADP+  (cytosol)
   Genes: 586220.3.peg.1422

46. 6-methyl-3-hydroxy-heptanoyl-ACP hydro-lyase
   6-methyl-3-hydroxy-heptanoyl-ACP => 6-methyl-trans-hept-2-enoyl-ACP + H2O  (cytosol)
   Genes: 586220.3.peg.1419 or 586220.3.peg.1428

47. 4-methyl-hexanoyl-ACPmalonyl-[acyl-carrier-protein] C-acyltransferase (decarboxylating)
   4-methyl-hexanoyl-ACP + H+ + Malonyl-[acyl-carrier protein] => 6-methyl-3-oxo-octanoyl-ACP + acyl carrier protein + CO2  (cytosol)
   Genes: 586220.3.peg.1413 and 586220.3.peg.1421 and 586220.3.peg.1426

48. 6-methyl-3-oxo-octanoyl-ACPNADP+ oxidoreductase
   6-methyl-3-oxo-octanoyl-ACP + H+ + NADPH <=> 6-methyl-3-hydroxy-octanoyl-ACP + NADP+  (cytosol)
   Genes: 586220.3.peg.1422

49. 6-methyl-3-hydroxy-octanoyl-ACP hydro-lyase
   6-methyl-3-hydroxy-octanoyl-ACP => 6-methyl-trans-oct-2-enoyl-ACP + H2O  (cytosol)
   Genes: 586220.3.peg.1419 or 586220.3.peg.1428

50. 5-methyl-hexanoyl-ACPmalonyl-[acyl-carrier-protein] C-acyltransferase (decarboxylating)
   5-methyl-hexanoyl-ACP + H+ + Malonyl-[acyl-carrier protein] => 7-methyl-3-oxo-octanoyl-ACP + acyl carrier protein + CO2  (cytosol)
   Genes: 586220.3.peg.1413 and 586220.3.peg.1421 and 586220.3.peg.1426

51. 7-methyl-3-oxo-octanoyl-ACPNADP+ oxidoreductase
   7-methyl-3-oxo-octanoyl-ACP + H+ + NADPH <=> 7-methyl-3-hydroxy-octanoyl-ACP + NADP+  (cytosol)
   Genes: 586220.3.peg.1422

52. 7-methyl-3-hydroxy-octanoyl-ACP hydro-lyase
   7-methyl-3-hydroxy-octanoyl-ACP => 7-methyl-trans-oct-2-enoyl-ACP + H2O  (cytosol)
   Genes: 586220.3.peg.1419 or 586220.3.peg.1428

53. 3-oxoacyl-[acyl-carrier-protein] synthase (n-C6:0), EC 2.3.1.86
   Butyryl-ACP (n-C4:0ACP) + H+ + Malonyl-[acyl-carrier protein] => 3-Oxohexanoyl-[acyl-carrier protein] + acyl carrier protein + CO2  (cytosol)
   Genes: 586220.3.peg.1413 and 586220.3.peg.1421 and 586220.3.peg.1426

54. 3-oxoacyl-[acyl-carrier-protein] reductase (n-C6:0), EC 1.1.1.100, 2.3.1.-, 2.3.1.85
   3-Oxohexanoyl-[acyl-carrier protein] + H+ + NADPH <=> (R)-3-Hydroxyhexanoyl-[acyl-carrier protein] + NADP+  (cytosol)
   Genes: 586220.3.peg.1422

55. 3-hydroxyacyl-[acyl-carrier-protein] dehydratase (n-C6:0), EC 2.3.1.-, 2.3.1.85, 2.3.1.86
   (R)-3-Hydroxyhexanoyl-[acyl-carrier protein] => H2O + trans-Hex-2-enoyl-[acyl-carrier protein]  (cytosol)
   Genes: 586220.3.peg.1419 or 586220.3.peg.1428

56. 6-methyl-heptanoyl-ACPmalonyl-[acyl-carrier-protein] C-acyltransferase (decarboxylating)
   6-methyl-heptanoyl-ACP + H+ + Malonyl-[acyl-carrier protein] => 8-methyl-3-oxo-nonanoyl-ACP + acyl carrier protein + CO2  (cytosol)
   Genes: 586220.3.peg.1413 and 586220.3.peg.1421 and 586220.3.peg.1426

57. 8-methyl-3-oxo-nonanoyl-ACPNADP+ oxidoreductase
   8-methyl-3-oxo-nonanoyl-ACP + H+ + NADPH <=> 8-methyl-3-hydroxy-nonanoyl-ACP + NADP+  (cytosol)
   Genes: 586220.3.peg.1422

58. 8-methyl-3-hydroxy-nonanoyl-ACP hydro-lyase
   8-methyl-3-hydroxy-nonanoyl-ACP => 8-methyl-trans-non-2-enoyl-ACP + H2O  (cytosol)
   Genes: 586220.3.peg.1419 or 586220.3.peg.1428

59. 6-methyl-octanoyl-ACPmalonyl-[acyl-carrier-protein] C-acyltransferase (decarboxylating)
   6-methyl-octanoyl-ACP + H+ + Malonyl-[acyl-carrier protein] => 8-methyl-3-oxo-decanoyl-ACP + acyl carrier protein + CO2  (cytosol)
   Genes: 586220.3.peg.1413 and 586220.3.peg.1421 and 586220.3.peg.1426

60. 8-methyl-3-oxo-decanoyl-ACPNADP+ oxidoreductase
   8-methyl-3-oxo-decanoyl-ACP + H+ + NADPH <=> 8-methyl-3-hydroxy-decanoyl-ACP + NADP+  (cytosol)
   Genes: 586220.3.peg.1422

61. 8-methyl-3-hydroxy-decanoyl-ACP hydro-lyase
   8-methyl-3-hydroxy-decanoyl-ACP => 8-methyl-trans-dec-2-enoyl-ACP + H2O  (cytosol)
   Genes: 586220.3.peg.1419 or 586220.3.peg.1428

62. 7-methyl-octanoyl-ACPmalonyl-[acyl-carrier-protein] C-acyltransferase (decarboxylating)
   7-methyl-octanoyl-ACP + H+ + Malonyl-[acyl-carrier protein] => 9-methyl-3-oxo-decanoyl-ACP + acyl carrier protein + CO2  (cytosol)
   Genes: 586220.3.peg.1413 and 586220.3.peg.1421 and 586220.3.peg.1426

63. 9-methyl-3-oxo-decanoyl-ACPNADP+ oxidoreductase
   9-methyl-3-oxo-decanoyl-ACP + H+ + NADPH <=> 9-methyl-3-hydroxy-decanoyl-ACP + NADP+  (cytosol)
   Genes: 586220.3.peg.1422

64. 9-methyl-3-hydroxy-decanoyl-ACP hydro-lyase
   9-methyl-3-hydroxy-decanoyl-ACP => 9-methyl-trans-dec-2-enoyl-ACP + H2O  (cytosol)
   Genes: 586220.3.peg.1419 or 586220.3.peg.1428

65. 3-oxoacyl-[acyl-carrier-protein] synthase (n-C8:0), EC 2.3.1.86
   H+ + Hexanoyl-ACP (n-C6:0ACP) + Malonyl-[acyl-carrier protein] => 3-Oxooctanoyl-[acyl-carrier protein] + acyl carrier protein + CO2  (cytosol)
   Genes: 586220.3.peg.1413 and 586220.3.peg.1421 and 586220.3.peg.1426

66. 3-oxoacyl-[acyl-carrier-protein] reductase (n-C8:0), EC 1.1.1.100, 2.3.1.-, 2.3.1.85
   3-Oxooctanoyl-[acyl-carrier protein] + H+ + NADPH <=> (R)-3-Hydroxyoctanoyl-[acyl-carrier protein] + NADP+  (cytosol)
   Genes: 586220.3.peg.1422

67. 3-hydroxyacyl-[acyl-carrier-protein] dehydratase (n-C8:0), EC 2.3.1.-, 2.3.1.85, 2.3.1.86
   (R)-3-Hydroxyoctanoyl-[acyl-carrier protein] => H2O + trans-Oct-2-enoyl-[acyl-carrier protein]  (cytosol)
   Genes: 586220.3.peg.1419 or 586220.3.peg.1428

68. 8-methyl-decanoyl-ACPmalonyl-[acyl-carrier-protein] C-acyltransferase (decarboxylating)
   8-methyl-decanoyl-ACP + H+ + Malonyl-[acyl-carrier protein] => 10-methyl-3-oxo-dodecanoyl-ACP + acyl carrier protein + CO2  (cytosol)
   Genes: 586220.3.peg.1413 and 586220.3.peg.1421 and 586220.3.peg.1426

69. 10-methyl-3-oxo-dodecanoyl-ACPNADP+ oxidoreductase
   10-methyl-3-oxo-dodecanoyl-ACP + H+ + NADPH <=> 10-methyl-3-hydroxy-dodecanoyl-ACP + NADP+  (cytosol)
   Genes: 586220.3.peg.1422

70. 10-methyl-3-hydroxy-dodecanoyl-ACP hydro-lyase
   10-methyl-3-hydroxy-dodecanoyl-ACP => 10-methyl-trans-dodec-2-enoyl-ACP + H2O  (cytosol)
   Genes: 586220.3.peg.1419 or 586220.3.peg.1428

71. 8-methyl-nonanoyl-ACPmalonyl-[acyl-carrier-protein] C-acyltransferase (decarboxylating)
   8-methyl-nonanoyl-ACP + H+ + Malonyl-[acyl-carrier protein] => 10-methyl-3-oxo-undecanoyl-ACP + acyl carrier protein + CO2  (cytosol)
   Genes: 586220.3.peg.1413 and 586220.3.peg.1421 and 586220.3.peg.1426

72. 10-methyl-3-oxo-undecanoyl-ACPNADP+ oxidoreductase
   10-methyl-3-oxo-undecanoyl-ACP + H+ + NADPH <=> 10-methyl-3-hydroxy-undecanoyl-ACP + NADP+  (cytosol)
   Genes: 586220.3.peg.1422

73. 10-methyl-3-hydroxy-undecanoyl-ACP hydro-lyase
   10-methyl-3-hydroxy-undecanoyl-ACP => 10-methyl-trans-undec-2-enoyl-ACP + H2O  (cytosol)
   Genes: 586220.3.peg.1419 or 586220.3.peg.1428

74. 9-methyl-decanoyl-ACPmalonyl-[acyl-carrier-protein] C-acyltransferase (decarboxylating)
   9-methyl-decanoyl-ACP + H+ + Malonyl-[acyl-carrier protein] => 11-methyl-3-oxo-dodecanoyl-ACP + acyl carrier protein + CO2  (cytosol)
   Genes: 586220.3.peg.1413 and 586220.3.peg.1421 and 586220.3.peg.1426

75. 11-methyl-3-oxo-dodecanoyl-ACPNADP+ oxidoreductase
   11-methyl-3-oxo-dodecanoyl-ACP + H+ + NADPH <=> 11-methyl-3-hydroxy-dodecanoyl-ACP + NADP+  (cytosol)
   Genes: 586220.3.peg.1422

76. 11-methyl-3-hydroxy-dodecanoyl-ACP hydro-lyase
   11-methyl-3-hydroxy-dodecanoyl-ACP => 11-methyl-trans-dodec-2-enoyl-ACP + H2O  (cytosol)
   Genes: 586220.3.peg.1419 or 586220.3.peg.1428

77. beta-ketoacyl-ACP synthase, EC 2.3.1.-, 2.3.1.179, 2.3.1.180
   Acetyl-ACP + H+ + Malonyl-[acyl-carrier protein] => acyl carrier protein + Acetoacetyl-ACP + CO2  (cytosol)
   Genes: 586220.3.peg.1413 and 586220.3.peg.1421 and 586220.3.peg.1426

78. 3-oxoacyl-[acyl-carrier-protein] reductase (n-C4:0), EC 1.1.1.100
   Acetoacetyl-ACP + H+ + NADPH <=> (3R)-3-Hydroxyacyl-[acyl-carrier protein] + NADP+  (cytosol)
   Genes: 586220.3.peg.1422

79. 3-hydroxyacyl-[acyl-carrier-protein] dehydratase (n-C4:0), EC 4.2.1.58
   (3R)-3-Hydroxyacyl-[acyl-carrier protein] => But-2-enoyl-[acyl-carrier protein] + H2O  (cytosol)
   Genes: 586220.3.peg.1419 or 586220.3.peg.1428

80. 3-hydroxy-palmetoyl-ACP synthesis
   2 H+ + Malonyl-[acyl-carrier protein] + Myristoyl-ACP (n-C14:0ACP) + NADPH => R-3-hydroxypalmitoyl-[acyl-carrier protein] + acyl carrier protein + CO2 + NADP+  (cytosol)

Genes: 586220.3.peg.1419, 586220.3.peg.1428, 586220.3.peg.1422, 586220.3.peg.1413, 586220.3.peg.1421, 586220.3.peg.1426

Subsystem: Fatty acid synthesis